SRR9220657.asm1 (Gibbons-Lab/2021_microbiome_course_data): Alternate Carbon and Nitrogen source, D Amino acids Metabolism
Organism: an organism or community that the file does not name
9 reactions and 2 genes.
The model file names no subsystems; reactions are grouped by the subsystem or pathway that their identifiers have in BiGG, VMH, KEGG or MetaCyc, so a group may be only a fragment of its pathway.

1. D Amino acid dehydrogenase  val D
   Flavin adenine dinucleotide oxidized + H2O + D Valine + 2 H+ -> 3-Methyl-2-oxobutanoate + Flavin adenine dinucleotide reduced + Ammonium  (cytosol)
   Genes: k141_59_55

2. D Amino acid dehydrogenase  arg D
   D-Arginine + Flavin adenine dinucleotide oxidized + H2O -> 2-Oxoarginine + Flavin adenine dinucleotide reduced + Ammonium  (cytosol)
   Genes: k141_59_55

3. D Amino acid dehydrogenase  orn D
   Flavin adenine dinucleotide oxidized + H2O + D-Ornithine -> 5-Amino-2-oxopentanoate + Flavin adenine dinucleotide reduced + Ammonium  (cytosol)
   Genes: k141_59_55

4. D Amino acid dehydrogenase  pro D
   Flavin adenine dinucleotide oxidized + D-Proline -> 1-Pyrroline-2-carboxylate + Flavin adenine dinucleotide reduced  (cytosol)
   Genes: k141_59_55

5. Delta1 piperideine 2 carboxylate reductase
   1-Pyrroline-2-carboxylate + 2 H+ + Nicotinamide adenine dinucleotide phosphate - reduced -> Nicotinamide adenine dinucleotide phosphate + L-Proline  (cytosol)

6. D Amino acid dehydrogenase  ser D
   Flavin adenine dinucleotide oxidized + H2O + D-Serine -> Flavin adenine dinucleotide reduced + Hydroxypyruvate + Ammonium  (cytosol)
   Genes: k141_59_55

7. Cysteine racemase
   L-Cysteine <-> D-Cysteine  (cytosol)
   Genes: k141_94_47

8. Methionine racemase
   L-Methionine <-> D-Methionine  (cytosol)
   Genes: k141_94_47

9. D Amino acid dehydrogenase  D met
   Flavin adenine dinucleotide oxidized + H2O + D-Methionine -> 2-keto-4-methylthiobutyrate + Flavin adenine dinucleotide reduced + Ammonium  (cytosol)
   Genes: k141_59_55

Genes: k141_59_55, k141_94_47